One subsystem of Path2Models BMID000000141956, a genome-scale metabolic model of Methylobacillus flagellatus (strain KT / ATCC 51484 / DSM 6875): 4 reactions and 4 genes.
The model assigns no subsystems; reactions are grouped by the KEGG pathway of their KEGG reaction, so a group may be only a fragment of its pathway. Arrows are two-way because the pipeline did not curate directions.

reaction | equation | compartment | EC | gene rule | PMID
R09105 | H(+) + 4-hydroxybenzoate + hydroquinone <=> 4-Hydroxyphenyl-4-hydroxybenzoate + H2O | intracellular | 3.1.1.- | Mfla_0746 | -
R06884 | H2O + 2,2-bis(4-hydroxyphenyl)-1-propanol + NAD(+) <=> H(+) + NADH(2-) + bisphenol A + dioxygen | intracellular | 1.14.13.- | Mfla_1784 or Mfla_2144 | -
R06891 | H(+) + NADH(2-) + 4'-hydroxyacetophenone <=> 4-(1-hydroxyethyl)phenol + NAD(+) | intracellular | 1.1.1.- | Mfla_1723 | -
R06890 | H2O + NADP(+) + 4-(1-hydroxyethyl)phenol <=> H(+) + dioxygen + NADPH + 4-ethylphenol | intracellular | 1.14.13.- | Mfla_1784 or Mfla_2144 | -

Subsystem: Bisphenol degradation